One subsystem of KBase model GCF_000195275.1, a genome-scale metabolic model of Treponema succinifaciens DSM 2489: 4 reactions and 3 genes.
The model file names no subsystems; reactions are grouped by the subsystem or pathway that their identifiers have in BiGG, VMH, KEGG or MetaCyc, so a group may be only a fragment of its pathway.

- CoA + 2-Oxobutyrate ⇌ Formate + Propionyl-CoA in the cytosol. propanoyl-CoA:formate C-propanoyltransferase (EC 2.3.1.-, 2.3.1.54), encoded by pflB [TRESU_RS00835].
- Phosphate + Propionyl-CoA ⇌ CoA + Propionyl phosphate in the cytosol. propanoyl-CoA:phosphate propanoyltransferase (EC 2.3.1.-, 2.3.1.222, 2.3.1.8), encoded by pta [TRESU_RS11000].
- ATP + Propionate ⇌ ADP + Propionyl phosphate in the cytosol. ATP:propanoate phosphotransferase (EC 2.7.2.1, 2.7.2.15), encoded by TRESU_RS00385.
- CoA + H+ + 2-Methylcitrate → H2O + Oxaloacetate + Propionyl-CoA in the cytosol. propanoyl-CoA:oxaloacetate C-propanoyltransferase (thioester-hydrolysing, 1-carboxyethyl-forming) (EC 2.3.3.5, 4.1.3.31), no gene assigned.

Genes: pflB, pta, TRESU_RS00385

Subsystem: Propanoate metabolism